AGORA2 Campylobacter jejuni subsp jejuni LMG 23210: Sulfur metabolism
Organism: Campylobacter jejuni subsp jejuni LMG 23210
5 reactions and 7 genes.

1. S-Alkyl-L-cysteine S-oxide alkyl-sulfenate-lyase
   S-Alkyl-L-cysteine S-oxide ⇌ 2-aminoacrylic acid + Alkyl sulfenate  (cytosol)
   Genes: CJE95_RS04665 or WP_002934891.1

2. thiol-containing-reductant:hydroperoxide oxidoreductase
   2 Aryl thiol + Hydroperoxide ⇌ Water + alcohol + Oxidized thiol-containing reductant (R-S-S-R)  (cytosol)
   Genes: WP_002873457.1

3. 2-mercaptoethanesulfonate,acetoacetate:NADP+ oxidoreductase
   Acetoacetate + Coenzyme M + Nicotinamide adenine dinucleotide phosphate ⇌ Carbon dioxide + Nicotinamide adenine dinucleotide phosphate - reduced + 2-(2-Oxopropylthio)ethanesulfonate  (cytosol)
   Genes: WP_002851648.1

4. Thioredoxin reductase (EC 1.8.1.9)
   proton + Nicotinamide adenine dinucleotide phosphate - reduced + Oxidized thioredoxin ⇌ Nicotinamide adenine dinucleotide phosphate + Reduced thioredoxin  (cytosol)
   Genes: CJE95_RS05295 or CJE95_RS02095
   MetaNetX MNXR84310

5. Thiosulfate thiol sulfurtransferase
   2 Reduced glutathione + thiosulfate(2-) ⇌ Oxidized glutathione + Hydrogen sulfide + Sulfite  (cytosol)
   Genes: CJE95_RS04920
   MetaNetX MNXR84885

Genes: CJE95_RS04665, WP_002934891.1, WP_002873457.1, WP_002851648.1, CJE95_RS05295, CJE95_RS02095, CJE95_RS04920